One subsystem of filtered-Reactions.tbl (DriesClose/Validation-PaRMMoSaHN), a genome-scale metabolic model of an organism or community that the file does not name: 10 reactions and 9 genes.

1. glutamate racemase, EC 5.1.1.3
   L-Glutamate <-> D-Glutamate  (cytosol)
   Genes: EABAIN_06890

2. UDP-N-acetylmuramoyl-L-alanine:D-glutamate ligase(ADP-forming), EC 6.3.2.9
   ATP + D-Glutamate + UDP-N-acetylmuramoyl-L-alanine -> Phosphate + H+ + ADP + UDP-N-acetylmuramoyl-L-alanyl-D-glutamate  (cytosol)
   Genes: EABAIN_08265

3. UDP-N-acetylmuramoyl-L-alanyl-D-glutamate:L-lysine gamma-ligase (ADP-forming), EC 6.3.2.7
   ATP + L-Lysine + UDP-N-acetylmuramoyl-L-alanyl-D-glutamate -> Phosphate + H+ + ADP + UDP-N-acetylmuramoyl-L-alanyl-D-glutamyl-L-lysine  (cytosol)
   Genes: EABAIN_09840

4. UDP-N-acetylmuramoyl-L-alanyl-D-glutamyl-L-lysine:alanyl-D-alanine ligase (ADP-forming), EC 6.3.2.10
   ATP + Ala-Ala + UDP-N-acetylmuramoyl-L-alanyl-D-glutamyl-L-lysine -> Phosphate + H+ + ADP + UDP-N-acetylmuramoyl-L-alanyl-D-glutamyl-L-lysyl-D-alanyl-D-alanine  (cytosol)
   Genes: EABAIN_01935

5. Phosphoenolpyruvate:UDP-N-acetyl-D-glucosamine 1-carboxyvinyl-transferase, EC 2.5.1.7
   Phosphoenolpyruvate + UDP-N-acetylglucosamine -> Phosphate + UDP-N-acetylglucosamine enolpyruvate  (cytosol)
   Genes: EABAIN_01780 or EABAIN_02595

6. UDP-N-acetylmuramate:NADP+ oxidoreductase, EC 1.3.1.98, 1.1.1.158
   H+ + NADH + UDP-N-acetylglucosamine enolpyruvate -> NAD + UDP-MurNAc  (cytosol)
   Genes: EABAIN_06195

7. UDP-N-acetylmuramate:L-alanine ligase (ADP-forming), EC 6.3.2.8
   ATP + L-Alanine + UDP-MurNAc -> Phosphate + H+ + ADP + UDP-N-acetylmuramoyl-L-alanine  (cytosol)
   Genes: EABAIN_11320

8. UDP-N-acetylmuramate:NADP+ oxidoreductase, EC 1.3.1.98, 1.1.1.158
   H+ + NADPH + UDP-N-acetylglucosamine enolpyruvate -> NADP + UDP-MurNAc  (cytosol)
   Genes: EABAIN_06195

9. D-AlanineD-Alanine ligase (ADP-forming), EC 6.3.2.4
   ATP + 2 D-Alanine -> Phosphate + H+ + ADP + Ala-Ala  (cytosol)
   Genes: EABAIN_01930

10. UDP-N-acetylmuramoyl-L-alanyl-D-glutamyl-meso-2,6-diaminoheptanedioate:D-alanyl-D-alanine ligase(ADP-forming), EC 6.3.2.10
   ATP + Ala-Ala + UDP-N-acetylmuramoyl-L-alanyl-D-gamma-glutamyl-meso-2-6-diaminopimelate -> Phosphate + H+ + ADP + UDP-N-acetylmuramoyl-L-alanyl-D-glutamyl-6-carboxy-L-lysyl-D-alanyl- D-alanine  (cytosol)
   Genes: EABAIN_01935

Subsystem: UDP-N-acetylmuramoyl-pentapeptide biosynthesis II (lysine-containing)